One subsystem of AraGEM (desmondlun/MOST), a genome-scale metabolic model of Arabidopsis thaliana: 5 reactions and 74 genes.

1. threonine aldolase family protein, EC 4.1.3.39
   Acetaldehyde + Pyruvate_c ⇌ 4-Hydroxy-2-oxopentanoate  (cytosol)

2. enoyl-CoA hydratase/isomerase family, EC 5.3.2.-
   2-Hydroxymuconate → (Z)-5-Oxohex-2-enedioate  (cytosol)

3. 2,3-biphosphoglycerate-independent phosphoglycerate mutase family protein / phosphoglyceromutase family protein, EC 4.1.1.-
   (Z)-5-Oxohex-2-enedioate + H2O_c → 4-Hydroxy-2-oxopentanoate + CO2_c  (cytosol)
   Genes: AT4G09520

4. isoflavone reductase, putative, EC 1.3.1.-
   (+)-(3S,4R)-cis-3,4-Dihydroxy-3,4-dihydrofluorene → 3,4-Dihydroxyfluorene + 2 H+_c  (cytosol)
   Genes: AT1G75280 or PRR2 [AT4G13660]

5. cytochrome P450, putative, EC 1.14.-.-
   Fluorene + Oxygen_c + 2 H+_c + 2 e- → Fluoren-9-ol + H2O_c  (cytosol)
   Genes: CYP78A8 [AT1G01190] or CYP86A4 [AT1G01600] or CYP77B1 [AT1G11600] or CYP71A18 [AT1G11610] or CYP71B28 [AT1G13090] or CYP71B29 [AT1G13100] or CYP78A5 [AT1G13710] or CYP71A12 [AT2G30750] or CYP71A13 [AT2G30770] or LYC [AT3G10230] or CYP90D1 [AT3G13730] or CYP71B16 [AT3G26150] or CYP71B17 [AT3G26160] or CYP71B19 [AT3G26170] or CYP71B21 [AT3G26190] or CYP71B22 [AT3G26200] or CYP71B23 [AT3G26210] or CYP71B3 [AT3G26220] or CYP71B24 [AT3G26230] or CYP71B25 [AT3G26270] or CYP71B4 [AT3G26280] or CYP71B26 [AT3G26290] or CYP71B34 [AT3G26300] or CYP71B35 [AT3G26310] or CYP71B36 [AT3G26320] or PAD3 [AT3G26830] or BR6OX2 [AT3G30180] or CYP71B38 [AT3G44250] or BT2 [AT3G48360] or CYP76G1 [AT3G52970] or CYP71B5 [AT3G53280] or CYP71B30P [AT3G53290] or CYP71B31 [AT3G53300] or CYP94D2 [AT3G56630] or DES-1-LIKE [AT4G04930] or CYP71A19 [AT4G13290] or CYP71A20 [AT4G13310] or CYP705A2 [AT4G15350] or CYP705A3 [AT4G15360] or CYP82C4 [AT4G31940] or FAH1 [AT4G36220] or ROT3 [AT4G36380] or CYP81H1 [AT4G37310] or CYP81D5 [AT4G37320] or CYP81D4 [AT4G37330] or CYP81D3 [AT4G37340] or CYP81D2 [AT4G37360] or CYP81D8 [AT4G37370] or CYP81F3 [AT4G37400] or CYP81F4 [AT4G37410] or CYP91A2 [AT4G37430] or CYP84A4 [AT5G04330] or CYP77A9 [AT5G04630] or CYP77A4 [AT5G04660] or CPD [AT5G05690] or CYP78A7 [AT5G09970] or CYP86B1 [AT5G23190] or CYP71A15 [AT5G24950] or CYP71A14 [AT5G24960] or CYP71B11 [AT5G25120] or CYP71B12 [AT5G25130] or CYP71B13 [AT5G25140] or CYP71B14 [AT5G25180] or CYP81D1 [AT5G36220] or BR6OX1 [AT5G38970] or CYP71A16 [AT5G42590] or CYP96A4 [AT5G52320] or LUT2 [AT5G57030] or CYP81F2 [AT5G57220] or CYP71B10 [AT5G57260] or CYP86A1 [AT5G58860]

Subsystem: Fluorene degradation